Betalain biosynthesis in Aspergillus niger (strain CBS 513.88 / FGSC A1513)
Subsystem of Path2Models BMID000000141351, a genome-scale metabolic model of Aspergillus niger (strain CBS 513.88 / FGSC A1513). It holds 4 reactions and 5 genes.
The model assigns no subsystems; reactions are grouped by the KEGG pathway of their KEGG reaction, so a group may be only a fragment of its pathway. Arrows are two-way because the pipeline did not curate directions.

1. S-Adenosyl-L-methionine:catechol O-methyltransferase, EC 2.1.1.6
   H(+) + S-adenosyl-L-homocysteine + 3-methoxytyramine <-> S-adenosyl-L-methionine + dopamine  (intracellular)
   Genes: ANI_1_376154

2. 3,4-Dihydroxy-L-phenylalanine carboxy-lyase, EC 4.1.1.25, 4.1.1.28
   H(+) + L-dopa zwitterion <-> CO(2) + dopamine  (intracellular)
   Genes: ANI_1_2316014

3. 1,2-Benzenediol:oxygen oxidoreductase, EC 1.10.3.1, 1.14.18.1
   dioxygen + 2 L-tyrosine zwitterion <-> 2 L-dopa zwitterion  (intracellular)
   Genes: ANI_1_1250014 or ANI_1_1798134 or ANI_1_26034

4. L-Tyrosine,L-dopa:oxygen oxidoreductase, EC 1.10.3.1, 1.14.18.1
   L-dopa zwitterion + dioxygen + L-tyrosine zwitterion <-> L-dopaquinone zwitterion + H2O + L-dopa zwitterion  (intracellular)
   Genes: ANI_1_1250014 or ANI_1_1798134 or ANI_1_26034

Genes: ANI_1_376154, ANI_1_2316014, ANI_1_1250014, ANI_1_1798134, ANI_1_26034